Pentose and glucuronate interconversions in [Clostridium] sp. CAG:273 (metagenomic species pangenome msp_1033)
Subsystem of Gut microbiome atlas model msp_1033, a genome-scale metabolic model of [Clostridium] sp. CAG:273 (metagenomic species pangenome msp_1033). It holds 5 reactions.
The model file names no subsystems; reactions are grouped by the subsystem or pathway that their identifiers have in BiGG, VMH, KEGG or MetaCyc, so a group may be only a fragment of its pathway.

- UTP + Glucose-1-phosphate <=> PPi + UDP-glucose in the cytosol. UTP:alpha-D-glucose-1-phosphate uridylyltransferase (EC 2.7.7.9), no gene assigned.
- H2O + 2 NAD + UDP-glucose => 2 NADH + 3 H+ + UDPglucuronate in the cytosol. UDPglucose:NAD+ oxidoreductase (EC 1.1.1.22), no gene assigned.
- NADP + Xylose <=> NADPH + H+ + D-Xylonolactone in the cytosol. D-xylose:NADP+ 1-oxidoreductase (EC 1.1.1.179), no gene assigned.
- NADH + H+ + D-Lyxulose => NAD + Xylitol in the cytosol. Xylitol:NAD+ 2-oxidoreductase (D-xylulose-forming) (EC 1.1.1.9), no gene assigned.
- L-ribulose-5-phosphate <=> D-Xylulose5-phosphate in the cytosol. L-ribulose-5-phosphate 4-epimerase (EC 5.1.3.4), no gene assigned.